A KEGG organism pathway
Organism: Arthrobacter sp. ERGS1:01 (Prokaryotes > Bacteria > Actinomycetota > Arthrobacter)
Genes are placed on KEGG's reference pathway by orthology. The organism may not use every step.

Reaction sequence 1:
(1) L-Aspartate => 4-Phospho-L-aspartate. ATP + L-Aspartate <=> ADP + 4-Phospho-L-aspartate (R00480, EC 2.7.2.4). Catalysed by aspartate kinase: AL755_01565.
(2) 4-Phospho-L-aspartate => L-Aspartate 4-semialdehyde. L-Aspartate 4-semialdehyde + Orthophosphate + NADP+ <=> 4-Phospho-L-aspartate + NADPH + H+ (R02291, EC 1.2.1.11). Catalysed by aspartate-semialdehyde dehydrogenase: AL755_18970.
(3) L-Aspartate 4-semialdehyde => (2S,4S)-4-Hydroxy-2,3,4,5-tetrahydrodipicolinate. L-Aspartate 4-semialdehyde + Pyruvate <=> (2S,4S)-4-Hydroxy-2,3,4,5-tetrahydrodipicolinate + H2O (R10147, EC 4.3.3.7). Catalysed by 4-hydroxy-tetrahydrodipicolinate synthase: AL755_01390, AL755_07390, AL755_02360.
(4) (2S,4S)-4-Hydroxy-2,3,4,5-tetrahydrodipicolinate => 2,3,4,5-Tetrahydrodipicolinate. 2,3,4,5-Tetrahydrodipicolinate + NAD+ + H2O <=> (2S,4S)-4-Hydroxy-2,3,4,5-tetrahydrodipicolinate + NADH + H+ (R04198, EC 1.17.1.8). Catalysed by 4-hydroxy-tetrahydrodipicolinate reductase: AL755_07370. Alternatively: 2,3,4,5-Tetrahydrodipicolinate + NADP+ + H2O <=> (2S,4S)-4-Hydroxy-2,3,4,5-tetrahydrodipicolinate + NADPH + H+ (R04199, EC 1.17.1.8). Catalysed by 4-hydroxy-tetrahydrodipicolinate reductase: AL755_07370.
(5) 2,3,4,5-Tetrahydrodipicolinate => N-Succinyl-2-L-amino-6-oxoheptanedioate. Succinyl-CoA + 2,3,4,5-Tetrahydrodipicolinate + H2O <=> CoA + N-Succinyl-2-L-amino-6-oxoheptanedioate (R04365, EC 2.3.1.117). Catalysed by 2,3,4,5-tetrahydropyridine-2,6-dicarboxylate N-succinyltransferase: AL755_17255.
(6) N-Succinyl-2-L-amino-6-oxoheptanedioate <=> N-Succinyl-LL-2,6-diaminoheptanedioate. N-Succinyl-LL-2,6-diaminoheptanedioate + 2-Oxoglutarate <=> N-Succinyl-2-L-amino-6-oxoheptanedioate + L-Glutamate (R04475, EC 2.6.1.17). Catalysed by acetylornithine/N-succinyldiaminopimelate aminotransferase: argD (AL755_07695); N-succinyldiaminopimelate aminotransferase: AL755_14830.
(7) N-Succinyl-LL-2,6-diaminoheptanedioate => LL-2,6-Diaminoheptanedioate. N-Succinyl-LL-2,6-diaminoheptanedioate + H2O <=> Succinate + LL-2,6-Diaminoheptanedioate (R02734, EC 3.5.1.18). Catalysed by succinyl-diaminopimelate desuccinylase: AL755_17230.
(8) LL-2,6-Diaminoheptanedioate <=> meso-2,6-Diaminoheptanedioate (R02735, EC 5.1.1.7). Catalysed by diaminopimelate epimerase: AL755_07455.
(9) meso-2,6-Diaminoheptanedioate => L-Lysine. meso-2,6-Diaminoheptanedioate <=> L-Lysine + CO2 (R00451, EC 4.1.1.20). Catalysed by diaminopimelate decarboxylase: AL755_15770.

Further reactions:
* 2-Oxoadipate <=> L-2-Aminoadipate. L-2-Aminoadipate + 2-Oxoglutarate <=> 2-Oxoadipate + L-Glutamate (R01939, EC 2.6.1.39). Catalysed by 2-aminoadipate transaminase: AL755_21250.
* meso-2,6-Diaminoheptanedioate => UDP-N-acetylmuramoyl-L-alanyl-gamma-D-glutamyl-meso-2,6-diaminopimelate. ATP + UDP-N-acetylmuramoyl-L-alanyl-D-glutamate + meso-2,6-Diaminoheptanedioate <=> ADP + Orthophosphate + UDP-N-acetylmuramoyl-L-alanyl-gamma-D-glutamyl-meso-2,6-diaminopimelate (R02788, EC 6.3.2.13). Catalysed by UDP-N-acetylmuramoyl-L-alanyl-D-glutamate--2,6-diaminopimelate ligase: AL755_08235.
* UDP-N-acetylmuramoyl-L-alanyl-gamma-D-glutamyl-meso-2,6-diaminopimelate => UDP-N-acetylmuramoyl-L-alanyl-D-glutamyl-6-carboxy-L-lysyl-D-alanyl-D-alanine. ATP + UDP-N-acetylmuramoyl-L-alanyl-gamma-D-glutamyl-meso-2,6-diaminopimelate + D-Alanyl-D-alanine <=> ADP + Orthophosphate + UDP-N-acetylmuramoyl-L-alanyl-D-glutamyl-6-carboxy-L-lysyl-D-alanyl-D-alanine (R04617, EC 6.3.2.10). Catalysed by UDP-N-acetylmuramoyl-tripeptide--D-alanyl-D-alanine ligase: AL755_08240.
* L-Homoserine <=> L-Aspartate 4-semialdehyde. L-Homoserine + NAD+ <=> L-Aspartate 4-semialdehyde + NADH + H+ (R01773, EC 1.1.1.3). Catalysed by homoserine dehydrogenase: AL755_15765, AL755_09255.
* L-Homoserine <=> L-Aspartate 4-semialdehyde. L-Homoserine + NADP+ <=> L-Aspartate 4-semialdehyde + NADPH + H+ (R01775, EC 1.1.1.3). Catalysed by homoserine dehydrogenase: AL755_15765, AL755_09255.

This pathway is Lysine biosynthesis - Arthrobacter sp. ERGS1:01.
KEGG pathway are00300
Class: Metabolism > Amino acid metabolism

Modules complete in this genome:
* Lysine biosynthesis, succinyl-DAP pathway, aspartate => lysine (M00016)
